One subsystem of Path2Models BMID000000140935, a genome-scale metabolic model of Oceanobacillus iheyensis (strain DSM 14371 / JCM 11309 / KCTC 3954 / HTE831): 44 reactions and 22 genes.
The model assigns no subsystems; reactions are grouped by the KEGG pathway of their KEGG reaction, so a group may be only a fragment of its pathway. Arrows are two-way because the pipeline did not curate directions.

- H(+) + NADH(2-) + (2E)-Octadecenoyl-[acp] <-> Octadecanoyl-[acyl-carrier protein] + NAD(+) in the intracellular. R07765 (EC 1.3.1.93), encoded by OB0223. KEGG R07765.
- H(+) + NADH(2-) + trans-Hexadec-2-enoyl-[acp] <-> NAD(+) + palmitoyl-[acyl-carrier protein] in the intracellular. Hexadecanoyl-[acyl-carrier protein]:malonyl-CoA C-acyltransferase(decarboxylating, oxoacyl- and enoyl-reducing) (EC 1.3.1.9, 2.3.1.86), encoded by OB0223. KEGG R04969.
- CO(2) + 3-Oxostearoyl-[acp] + holo-[acyl-carrier protein] <-> carboxyacetyl-[acyl-carrier protein] + palmitoyl-[acyl-carrier protein] in the intracellular. R07762 (EC 2.3.1.179, 2.3.1.199, 2.3.1.41), encoded by OB1205. KEGG R07762.
- H(+) + trans-Hexadec-2-enoyl-[acp] + NADPH <-> NADP(+) + palmitoyl-[acyl-carrier protein] in the intracellular. Hexadecanoyl-[acyl-carrier protein:malonyl-CoA C-acyltransferase(decarboxylating, oxoacyl- and enoyl-reducing and thioester-hydrolysing) (EC 1.3.1.10, 2.3.1.85), encoded by OB0223. KEGG R04970.
- H(+) + 3-Oxostearoyl-[acp] + NADPH <-> 3-Hydroxyoctadecanoyl-[acp] + NADP(+) in the intracellular. R07763 (EC 1.1.1.100), encoded by OB0671 or OB1524 or OB1618 or OB2792 or OB3475. KEGG R07763.
- H2O + (2E)-Octadecenoyl-[acp] <-> 3-Hydroxyoctadecanoyl-[acp] in the intracellular. R07764 (EC 4.2.1.134), encoded by OB2946. KEGG R07764.
- H(+) + 3-oxopalmitoyl-[acyl-carrier protein] + NADPH <-> (3R)-3-Hydroxypalmitoyl-[acyl-carrier protein] + NADP(+) in the intracellular. (3R)-3-Hydroxypalmitoyl-[acyl-carrier-protein]:NADP+ oxidoreductase (EC 1.1.1.100, 2.3.1.85, 2.3.1.86), encoded by OB0671 or OB1524 or OB1618 or OB2792 or OB3475. KEGG R04543.
- H2O + trans-Hexadec-2-enoyl-[acp] <-> (3R)-3-Hydroxypalmitoyl-[acyl-carrier protein] in the intracellular. (3R)-3-Hydroxypalmitoyl-[acyl-carrier-protein] hydro-lyase (EC 2.3.1.85, 2.3.1.86, 4.2.1.59, 4.2.1.61), encoded by OB2946. KEGG R04544.
- H(+) + 3-Oxotetradecanoyl-[acp] + NADPH <-> (3R)-3-Hydroxytetradecanoyl-[acyl-carrier protein] + NADP(+) in the intracellular. (3R)-3-Hydroxytetradecanoyl-[acyl-carrier-protein]:NADP+ oxidoreductase (EC 1.1.1.100, 2.3.1.85, 2.3.1.86), encoded by OB0671 or OB1524 or OB1618 or OB2792 or OB3475. KEGG R04566.
- H2O + trans-Tetradec-2-enoyl-[acp] <-> (3R)-3-Hydroxytetradecanoyl-[acyl-carrier protein] in the intracellular. (3R)-3-Hydroxypalmitoyl-[acyl-carrier-protein] hydro-lyase (EC 2.3.1.85, 2.3.1.86, 4.2.1.59, 4.2.1.61), encoded by OB2946. KEGG R04568.
- H(+) + 3-Oxododecanoyl-[acp] + NADPH <-> (R)-3-Hydroxydodecanoyl-[acp] + NADP(+) in the intracellular. (3R)-3-Hydroxydodecanoyl-[acyl-carrier-protein]:NADP+ oxidoreductase (EC 1.1.1.100, 2.3.1.85, 2.3.1.86), encoded by OB0671 or OB1524 or OB1618 or OB2792 or OB3475. KEGG R04964.
- H2O + trans-Dodec-2-enoyl-[acp] <-> (R)-3-Hydroxydodecanoyl-[acp] in the intracellular. (3R)-3-Hydroxybutanoyl-[acyl-carrier-protein] hydro-lyase (EC 2.3.1.85, 2.3.1.86, 4.2.1.58, 4.2.1.59, 4.2.1.60, 4.2.1.61), encoded by OB2946. KEGG R04965.
- H(+) + 3-Oxodecanoyl-[acp] + NADPH <-> (3R)-3-Hydroxydecanoyl-[acyl-carrier protein] + NADP(+) in the intracellular. (3R)-3-Hydroxydecanoyl-[acyl-carrier-protein]:NADP+ oxidoreductase (EC 1.1.1.100, 2.3.1.85, 2.3.1.86), encoded by OB0671 or OB1524 or OB1618 or OB2792 or OB3475. KEGG R04534.
- H2O + trans-Dec-2-enoyl-[acp] <-> (3R)-3-Hydroxydecanoyl-[acyl-carrier protein] in the intracellular. (3R)-3-Hydroxybutanoyl-[acyl-carrier-protein] hydro-lyase (EC 2.3.1.85, 2.3.1.86, 4.2.1.58, 4.2.1.59, 4.2.1.60, 4.2.1.61), encoded by OB2946. KEGG R04535.
- H(+) + 3-Oxooctanoyl-[acp] + NADPH <-> (3R)-3-Hydroxyoctanoyl-[acyl-carrier protein] + NADP(+) in the intracellular. (3R)-3-Hydroxyoctanoyl-[acyl-carrier-protein]:NADP+ oxidoreductase (EC 1.1.1.100, 2.3.1.85, 2.3.1.86), encoded by OB0671 or OB1524 or OB1618 or OB2792 or OB3475. KEGG R04536.
- H2O + trans-Oct-2-enoyl-[acp] <-> (3R)-3-Hydroxyoctanoyl-[acyl-carrier protein] in the intracellular. (3R)-3-Hydroxybutanoyl-[acyl-carrier-protein] hydro-lyase (EC 2.3.1.85, 2.3.1.86, 4.2.1.58, 4.2.1.59, 4.2.1.61), encoded by OB2946. KEGG R04537.
- H(+) + 3-Oxohexanoyl-[acp] + NADPH <-> (R)-3-Hydroxyhexanoyl-[acp] + NADP(+) in the intracellular. (3R)-3-Hydroxyhexanoyl-[acyl-carrier-protein]:NADP+ oxidoreductase (EC 1.1.1.100, 2.3.1.85, 2.3.1.86), encoded by OB0671 or OB1524 or OB1618 or OB2792 or OB3475. KEGG R04953.
- H2O + trans-Hex-2-enoyl-[acp] <-> (R)-3-Hydroxyhexanoyl-[acp] in the intracellular. (3R)-3-Hydroxybutanoyl-[acyl-carrier-protein] hydro-lyase (EC 2.3.1.85, 2.3.1.86, 4.2.1.58, 4.2.1.59), encoded by OB2946. KEGG R04954.
- H(+) + acetoacetyl-[acyl-carrier protein] + NADPH <-> NADP(+) + (3R)-3-Hydroxybutanoyl-[acyl-carrier protein] in the intracellular. (3R)-3-Hydroxybutanoyl-[acyl-carrier protein]:NADP+ oxidoreductase (EC 1.1.1.100, 2.3.1.85, 2.3.1.86), encoded by OB0671 or OB1524 or OB1618 or OB2792 or OB3475. KEGG R04533.
- H2O + But-2-enoyl-[acyl-carrier protein] <-> (3R)-3-Hydroxybutanoyl-[acyl-carrier protein] in the intracellular. (3R)-3-Hydroxybutanoyl-[acyl-carrier-protein] hydro-lyase (EC 4.2.1.58, 4.2.1.59), encoded by OB2946. KEGG R04428.
- H(+) + trans-Tetradec-2-enoyl-[acp] + NADPH <-> NADP(+) + myristoyl-[acyl-carrier protein] in the intracellular. Tetradecanoyl-[acyl-carrier protein]:malonyl-CoA C-acyltransferase(decarboxylating, oxoacyl- and enoyl-reducing and thioester-hydrolysing) (EC 1.3.1.10, 2.3.1.85), encoded by OB0223. KEGG R04967.
- CO(2) + 3-oxopalmitoyl-[acyl-carrier protein] + holo-[acyl-carrier protein] <-> carboxyacetyl-[acyl-carrier protein] + myristoyl-[acyl-carrier protein] in the intracellular. Tetradecanoyl-[acyl-carrier protein]:malonyl-[acyl-carrier-protein] C-acyltransferase (decarboxylating) (EC 2.3.1.179, 2.3.1.180, 2.3.1.41, 2.3.1.85, 2.3.1.86), encoded by OB1205. KEGG R04968.
- acetyl-[acyl-carrier protein] + carboxyacetyl-[acyl-carrier protein] <-> acetoacetyl-[acyl-carrier protein] + CO(2) + holo-[acyl-carrier protein] in the intracellular. Acyl-[acyl-carrier-protein]:malonyl-[acyl-carrier-protein] C-acyltransferase (decarboxylating) (EC 2.3.1.179, 2.3.1.180, 2.3.1.41, 2.3.1.85, 2.3.1.86), encoded by OB1204 or OB1205. KEGG R04355.
- CoA + acetyl-[acyl-carrier protein] <-> acetyl-CoA(4-) + holo-[acyl-carrier protein] in the intracellular. acetyl-CoA:[acyl-carrier-protein] S-acetyltransferase (EC 2.3.1.179, 2.3.1.180, 2.3.1.38, 2.3.1.41, 2.3.1.85, 2.3.1.86), encoded by OB1204 or MetaCyc_GI2A_1134_MONOMER or MetaCyc_GI2A_1250_MONOMER or MetaCyc_GI2A_2298_MONOMER. KEGG R01624.
- CO(2) + 3-Oxotetradecanoyl-[acp] + holo-[acyl-carrier protein] <-> carboxyacetyl-[acyl-carrier protein] + a dodecanoyl-[acp] in the intracellular. dodecanoyl-[acyl-carrier-protein]:malonyl-[acyl-carrier-protein] C-acyltransferase (decarboxylating) (EC 2.3.1.179, 2.3.1.180, 2.3.1.41, 2.3.1.85, 2.3.1.86), encoded by OB1205. KEGG R04726.
- H(+) + NADH(2-) + trans-Dodec-2-enoyl-[acp] <-> a dodecanoyl-[acp] + NAD(+) in the intracellular. Dodecanoyl-[acyl-carrier protein]:malonyl-CoA C-acyltransferase(decarboxylating, oxoacyl- and enoyl-reducing) (EC 1.3.1.9, 2.3.1.86), encoded by OB0223. KEGG R04724.
- H(+) + trans-Dodec-2-enoyl-[acp] + NADPH <-> NADP(+) + a dodecanoyl-[acp] in the intracellular. Dodecanoyl-[acyl-carrier protein]: malonyl-CoA C-acyltransferase(decarboxylating, oxoacyl- and enoyl-reducing and thioester-hydrolysing) (EC 1.3.1.10, 2.3.1.85), encoded by OB0223. KEGG R04725.
- H2O + a dodecanoyl-[acp] <-> H(+) + laurate + holo-[acyl-carrier protein] in the intracellular. Dodecanoyl-[acyl-carrier-protein] hydrolase (EC 3.1.2.14, 3.1.2.21), no gene assigned. KEGG R04014.
- CO(2) + 3-Oxododecanoyl-[acp] + holo-[acyl-carrier protein] <-> decanoyl-[acyl-carrier protein] + carboxyacetyl-[acyl-carrier protein] in the intracellular. Decanoyl-[acyl-carrier protein]:malonyl-[acyl-carrier-protein] C-acyltransferase (decarboxylating) (EC 2.3.1.179, 2.3.1.180, 2.3.1.41, 2.3.1.85, 2.3.1.86), encoded by OB1205. KEGG R04963.
- H(+) + NADH(2-) + trans-Dec-2-enoyl-[acp] <-> decanoyl-[acyl-carrier protein] + NAD(+) in the intracellular. Decanoyl-[acyl-carrier protein]:malonyl-CoA C-acyltransferase(decarboxylating, oxoacyl- and enoyl-reducing) (EC 1.3.1.9, 2.3.1.86), encoded by OB0223. KEGG R04961.
- H(+) + trans-Dec-2-enoyl-[acp] + NADPH <-> decanoyl-[acyl-carrier protein] + NADP(+) in the intracellular. Decanoyl-[acyl-carrier protein]:malonyl-CoA C-acyltransferase(decarboxylating, oxoacyl- and enoyl-reducing and thioester-hydrolysing) (EC 1.3.1.10, 2.3.1.85), encoded by OB0223. KEGG R04962.
- H(+) + trans-Oct-2-enoyl-[acp] + NADPH <-> NADP(+) + octanoyl-[acyl-carrier protein] in the intracellular. Octanoyl-[acyl-carrier protein]:malonyl-CoA C-acyltransferase(decarboxylating, oxoacyl- and enoyl-reducing and thioester-hydrolysing) (EC 1.3.1.10, 2.3.1.85), encoded by OB0223. KEGG R04959.
- H(+) + trans-Hex-2-enoyl-[acp] + NADPH <-> Hexanoyl-[acp] + NADP(+) in the intracellular. Hexanoyl-[acyl-carrier protein]:oxoacyl- and enoyl-reducing and thioester-hydrolysing) (EC 1.3.1.10, 2.3.1.85), encoded by OB0223. KEGG R04956.
- CO(2) + 3-Oxooctanoyl-[acp] + holo-[acyl-carrier protein] <-> carboxyacetyl-[acyl-carrier protein] + Hexanoyl-[acp] in the intracellular. hexanoyl-[acyl-carrier protein]:malonyl-[acyl-carrier-protein] C-acyltransferase (decarboxylating) (EC 2.3.1.179, 2.3.1.180, 2.3.1.41, 2.3.1.85, 2.3.1.86), encoded by OB1205. KEGG R04957.
- H(+) + NADH(2-) + trans-Hex-2-enoyl-[acp] <-> Hexanoyl-[acp] + NAD(+) in the intracellular. Hexanoyl-[acyl-carrier protein]:malonyl-CoA C-acyltransferase(decarboxylating, oxoacyl- and enoyl-reducing) (EC 1.3.1.9, 2.3.1.86), encoded by OB0223. KEGG R04955.
- H(+) + NADH(2-) + trans-Tetradec-2-enoyl-[acp] <-> myristoyl-[acyl-carrier protein] + NAD(+) in the intracellular. Tetradecanoyl-[acyl-carrier protein]:malonyl-CoA C-acyltransferase(decarboxylating, oxoacyl- and enoyl-reducing) (EC 1.3.1.9, 2.3.1.86), encoded by OB0223. KEGG R04966.
- H(+) + NADH(2-) + trans-Oct-2-enoyl-[acp] <-> NAD(+) + octanoyl-[acyl-carrier protein] in the intracellular. Octanoyl-[acyl-carrier protein]:malonyl-CoA C-acyltransferase(decarboxylating, oxoacyl- and enoyl-reducing) (EC 1.3.1.9, 2.3.1.86), encoded by OB0223. KEGG R04958.
- H(+) + NADH(2-) + But-2-enoyl-[acyl-carrier protein] <-> Butyryl-[acp] + NAD(+) in the intracellular. Butyryl-[acyl-carrier protein]:malonyl-CoA C-acyltransferase(decarboxylating, oxoacyl- and enoyl-reducing) (EC 1.3.1.9, 2.3.1.86), encoded by OB0223. KEGG R04429.
- CO(2) + 3-Oxohexanoyl-[acp] + holo-[acyl-carrier protein] <-> carboxyacetyl-[acyl-carrier protein] + Butyryl-[acp] in the intracellular. butyryl-[acyl-carrier protein]:malonyl-[acyl-carrier-protein] C-acyltransferase (decarboxylating) (EC 2.3.1.179, 2.3.1.180, 2.3.1.41, 2.3.1.85, 2.3.1.86), encoded by OB1205. KEGG R04952.
- H(+) + But-2-enoyl-[acyl-carrier protein] + NADPH <-> Butyryl-[acp] + NADP(+) in the intracellular. Butyryl-[acyl-carrier protein]:malonyl-CoA C-acyltransferase(decarboxylating, oxoacyl- and enoyl-reducing and thioester-hydrolysing) (EC 1.3.1.10), encoded by OB0223. KEGG R04430.
- CO(2) + 3-Oxodecanoyl-[acp] + holo-[acyl-carrier protein] <-> carboxyacetyl-[acyl-carrier protein] + octanoyl-[acyl-carrier protein] in the intracellular. Octanoyl-[acyl-carrier protein]:malonyl-[acyl-carrier-protein] C-acyltransferase (decarboxylating) (EC 2.3.1.179, 2.3.1.180, 2.3.1.41, 2.3.1.85, 2.3.1.86), encoded by OB1205. KEGG R04960.
- CoA + carboxyacetyl-[acyl-carrier protein] <-> malonyl-CoA(5-) + holo-[acyl-carrier protein] in the intracellular. Malonyl-CoA:[acyl-carrier-protein] S-malonyltransferase (EC 2.3.1.0, 2.3.1.39, 2.3.1.85, 2.3.1.86), encoded by OB1523. KEGG R01626.
- H(+) + malonyl-CoA(5-) + ADP + phosphate <-> acetyl-CoA(4-) + ATP + bicarbonate in the intracellular. Acetyl-CoA:carbon-dioxide ligase (ADP-forming) (EC 6.4.1.2), encoded by OB1696 or OB1697 or OB1885 or OB1886 or OB2173 or OB2174. KEGG R00742.
- diphosphate(3-) + AMP + palmitoyl-CoA <-> palmitate + CoA + ATP in the intracellular. Palmitate:CoA ligase (AMP-forming) (EC 6.2.1.12, 6.2.1.3), encoded by OB0669 or OB1176 or OB2122. KEGG R01280.

Genes: OB0223, OB2946, OB1205, OB0671, OB1524, OB1618, OB2792, OB3475, OB1204, MetaCyc_GI2A_1134_MONOMER, MetaCyc_GI2A_1250_MONOMER, MetaCyc_GI2A_2298_MONOMER, OB1523, OB0669, OB1176, OB2122, OB1696, OB1697, OB1885, OB1886, OB2173, OB2174

Subsystem: Fatty acid biosynthesis